metaCycRxns (SysBioChalmers/RAVEN): phenylacetate degradation I (aerobic)
Organism: an organism or community that the file does not name
9 reactions.

1. RXN-2425, EC 4.2.1.17
   (3S)-3-Hydroxyadipyl-CoA <=> (2E)-5-carboxy-2-pentenoyl-CoA + H2O

2. Phenylacetate:CoA ligase, EC 6.2.1.30
   ATP + CoA + 2-phenylacetate => AMP + Phenylacetyl-CoA + PPi

3. phenylacetyl-CoA 1,2-epoxidase, EC 1.14.13.149
   Phenylacetyl-CoA + NADPH + O2 + H+ => 2-(1,2-Epoxy-1,2-dihydrophenyl)acetyl-CoA + NADP + H2O

4. 1,2-epoxyphenylacetyl-CoA isomerase (misleading), EC 5.3.3.18
   2-(1,2-Epoxy-1,2-dihydrophenyl)acetyl-CoA <=> 2-Oxepin-2(3H)-ylideneacetyl-CoA

5. 2-oxepin-2(3H)-ylideneacetyl-CoA hydrolyase, EC 3.3.2.12
   2-Oxepin-2(3H)-ylideneacetyl-CoA + H2O => (5Z)-3,8-dioxooct-5-enoyl-CoA

6. 3-oxo-5,6-dehydrosuberyl-CoA semialdehyde dehydrogenase, EC 1.2.1.91
   (5Z)-3,8-dioxooct-5-enoyl-CoA + NADP + H2O => (5Z)-7-carboxy-3-oxohept-5-enoyl-CoA + NADPH + 2 H+

7. 3-oxo-5,6-dehydrosuberyl-CoA thiolase, EC 2.3.1.223
   CoA + (5Z)-7-carboxy-3-oxohept-5-enoyl-CoA => Acetyl-CoA + (2E)-5-carboxy-2-pentenoyl-CoA
   Evidence: PMID 20660314

8. (S)-3-hydroxyacyl-CoA:NAD+ oxidoreductase, EC 1.1.1.35
   (3S)-3-Hydroxyadipyl-CoA + NAD <=> 3-Oxoadipyl-CoA + NADH + H+
   Evidence: PMID 20660314

9. Succinyl-CoA:acetyl-CoA C-acyltransferase, EC 2.3.1.174
   3-Oxoadipyl-CoA + CoA => Acetyl-CoA + Succinyl-CoA